4 hydroxyphenylacetate catabolism in Roseobacter litoralis
Subsystem of Roseobacter-litoralis-strain-B14 (27410/27410-2020-group-project-group11_-roseobacter), a genome-scale metabolic model of Roseobacter litoralis. It holds 6 reactions and 4 genes.
The model file names no subsystems; reactions are grouped by the subsystem or pathway that their identifiers have in BiGG, VMH, KEGG or MetaCyc, so a group may be only a fragment of its pathway.

1. 3 4 dihydroxyphenylacetate 2 3 dioxygenase, EC 1.13.11.15
   O2 + 3-4-Dihydroxyphenylacetate → H+ + 2-Hydroxy-5-carboxymethylmuconate-Semialdehyde  (cytosol)

2. 4 carboxy 2 hydroxymuconate 6 semialdehyde dehydrogenase, EC 1.2.1.60
   H2O + NAD+ + 2-Hydroxy-5-carboxymethylmuconate-Semialdehyde → 2 H+ + NADH + 5-Carboxymethyl-2-hydroxymuconate  (cytosol)
   Genes: WP_187432222.1

3. 5 carboxymethyl 2 hydroxymuconate delta isomerase, EC 5.3.3.10
   5-Carboxymethyl-2-hydroxymuconate → 5-Carboxy-2-oxohept-3-enedioate  (cytosol)

4. 5 carboxy 2 oxohept 3 enedioate decarboxylation
   H+ + 5-Carboxy-2-oxohept-3-enedioate → CO2 + 2-Hydroxyhepta-2-4-dienedioate  (cytosol)
   Genes: WP_187428267.1 or WP_187428324.1

5. 2hh24dd hydratase
   H2O + 2-Hydroxyhepta-2-4-dienedioate → 4-Hydroxy-2-ketopimelate  (cytosol)

6. 4h2kpi Lyase, EC 4.1.2.52
   4-Hydroxy-2-ketopimelate → Pyruvate + Succinic semialdehyde  (cytosol)
   Genes: WP_187429340.1